One subsystem of Path2Models BMID000000141364, a genome-scale metabolic model of Corynebacterium diphtheriae (strain 31A): 29 reactions and 44 genes.
The model assigns no subsystems; reactions are grouped by the KEGG pathway of their KEGG reaction, so a group may be only a fragment of its pathway. Arrows are two-way because the pipeline did not curate directions.

reaction | equation | compartment | EC | gene rule | PMID
UDP-glucose 4-epimerase | UDP-D-glucose(2-) <-> UDP-alpha-D-galactose | intracellular | 5.1.3.2 | CD31A_1432 or MetaCyc_GH9X_1467_MONOMER | -
UDP-glucose:alpha-D-galactose-1-phosphate uridylyltransferase | alpha-D-galactose 1-phosphate(2-) + UDP-D-glucose(2-) <-> alpha-D-glucose 1-phosphate(2-) + UDP-alpha-D-galactose | intracellular | 2.7.7.12 | CD31A_1021 or MetaCyc_GH9X_1043_MONOMER | -
alpha-D-Glucose 1-phosphate 1,6-phosphomutase | alpha-D-glucose 6-phosphate(2-) <-> alpha-D-glucose 1-phosphate(2-) | intracellular | 5.4.2.10, 5.4.2.2, 5.4.2.5, 5.4.2.6, 5.4.2.8 | CD31A_1882 or MetaCyc_GH9X_1923_MONOMER | -
UTP:alpha-D-glucose-1-phosphate uridylyltransferase | H(+) + diphosphate(3-) + UDP-D-glucose(2-) <-> H(+) + UTP (3-) + alpha-D-glucose 1-phosphate(2-) | intracellular | 2.7.7.9 | CD31A_0872 or MetaCyc_GH9X_893_MONOMER | -
ATP:alpha-D-glucose-1-phosphate adenylyltransferase | H(+) + ATP + alpha-D-glucose 1-phosphate(2-) <-> diphosphate(3-) + ADP-D-glucose | intracellular | 2.7.7.27 | CD31A_0998 or MetaCyc_GH9X_1021_MONOMER | -
GTP:alpha-D-mannose-1-phosphate guanylyltransferase | H(+) + GTP + alpha-D-mannose 1-phosphate(2-) <-> diphosphate(3-) + GDP-alpha-D-mannose | intracellular | 2.7.7.13 | CD31A_0685 or MetaCyc_GH9X_701_MONOMER | -
GDP:D-mannose-1-phosphate guanylyltransferase | H(+) + GDP-alpha-D-mannose + phosphate <-> H(+) + GDP(2-) + alpha-D-mannose 1-phosphate(2-) | intracellular | 2.7.7.22 | CD31A_0685 | -
D-mannose 6-phosphate 1,6-phosphomutase | alpha-D-mannose 1-phosphate(2-) <-> D-mannopyranose 6-phosphate(2-) | intracellular | 5.4.2.8 | CD31A_0267 or CD31A_0689 or MetaCyc_GH9X_279_MONOMER or MetaCyc_GH9X_581_MONOMER or MetaCyc_GH9X_705_MONOMER | -
D-mannose-6-phosphate aldose-ketose-isomerase | beta-D-fructofuranose 6-phosphate(2-) <-> D-mannopyranose 6-phosphate(2-) | intracellular | 5.3.1.8 | CD31A_0691 or MetaCyc_GH9X_707_MONOMER | -
UTP:N-acetyl-alpha-D-glucosamine-1-phosphate uridylyltransferase | H(+) + diphosphate(3-) + UDP-N-acetyl-alpha-D-glucosamine(2-) <-> H(+) + UTP (3-) + N-acetyl-alpha-D-glucosamine 1-phosphate(2-) | intracellular | 2.7.7.23 | CD31A_0909 or MetaCyc_GH9X_930_MONOMER | -
Acetyl-CoA:D-glucosamine-1-phosphate N-acetyltransferase | H(+) + CoA + N-acetyl-alpha-D-glucosamine 1-phosphate(2-) <-> acetyl-CoA(4-) + alpha-D-glucosamine 1-phosphate(1-) | intracellular | 2.3.1.157 | CD31A_0909 or MetaCyc_GH9X_930_MONOMER | -
acetyl-CoA:D-glucosamine-6-phosphate N-acetyltransferase | H(+) + CoA + N-acetyl-D-glucosamine 6-phosphate <-> acetyl-CoA(4-) + 2-ammonio-2-deoxy-D-glucopyranose 6-phosphate(1-) | intracellular | 2.3.1.4 | CD31A_0518 | -
L-glutamine:D-fructose-6-phosphate isomerase (deaminating) | L-glutamine zwitterion + beta-D-fructofuranose 6-phosphate(2-) <-> 2-ammonio-2-deoxy-D-glucopyranose 6-phosphate(1-) + L-glutamate | intracellular | 2.6.1.16 | CD31A_1707 or CD31A_0519 or MetaCyc_GH9X_1742_MONOMER | -
D-glucosamine-6-phosphate aminohydrolase (ketol isomerizing) | H2O + 2-ammonio-2-deoxy-D-glucopyranose 6-phosphate(1-) <-> NH4(+) + beta-D-fructofuranose 6-phosphate(2-) | intracellular | 3.5.99.6 | CD31A_0519 or CD31A_1707 | -
alpha-D-Glucose 6-phosphate ketol-isomerase | beta-D-fructofuranose 6-phosphate(2-) <-> alpha-D-glucose 6-phosphate(2-) | intracellular | 5.3.1.9 | CD31A_0843 or MetaCyc_GH9X_864_MONOMER | -
ATP:alpha-D-glucose 6-phosphotransferase | H(+) + alpha-D-glucose 6-phosphate(2-) + ADP <-> ATP + alpha-D-glucose | intracellular | 2.7.1.1, 2.7.1.2 | CD31A_0516 or CD31A_1634 or CD31A_1422 | -
Polyphosphate:D-glucose 6-phosphotransferase | an oligophosphate + alpha-D-glucose <-> an oligophosphate + alpha-D-glucose 6-phosphate(2-) | intracellular | 2.7.1.63 | CD31A_1422 or CD31A_0516 or CD31A_1634 | -
ATP:D-fructose 6-phosphotransferase | H(+) + ADP + beta-D-fructofuranose 6-phosphate(2-) <-> beta-D-fructofuranose + ATP | intracellular | 2.7.1.1, 2.7.1.4 | CD31A_2244 | -
N-Acetyl-D-glucosamine-6-phosphate amidohydrolase | H2O + N-acetyl-D-glucosamine 6-phosphate <-> acetate + 2-ammonio-2-deoxy-D-glucopyranose 6-phosphate(1-) | intracellular | 3.5.1.25 | CD31A_0518 | -
D-Glucosamine 1-phosphate 1,6-phosphomutase | alpha-D-glucosamine 1-phosphate(1-) <-> 2-ammonio-2-deoxy-D-glucopyranose 6-phosphate(1-) | intracellular | 5.4.2.10, 5.4.2.2 | CD31A_0563 or MetaCyc_GH9X_581_MONOMER | -
UTP:alpha-D-galactose-1-phosphate uridylyltransferase | H(+) + diphosphate(3-) + UDP-alpha-D-galactose <-> H(+) + UTP (3-) + alpha-D-galactose 1-phosphate(2-) | intracellular | 2.7.7.10 | CD31A_1021 or MetaCyc_GH9X_1043_MONOMER | -
ATP:D-galactose 1-phosphotransferase | H(+) + alpha-D-galactose 1-phosphate(2-) + ADP <-> ATP + D-galactopyranose | intracellular | 2.7.1.6 | CD31A_1022 or CD31A_1674 | -
Phosphoenolpyruvate:UDP-N-acetyl-D-glucosamine 1-carboxyvinyl-transferase | UDP-N-acetyl-alpha-D-glucosamine(2-) + phosphoenolpyruvate <-> UDP-N-acetyl-3-O-(1-carboxylatovinyl)-alpha-D-glucosamine + phosphate | intracellular | 2.5.1.7 | CD31A_1887 or MetaCyc_GH9X_1931_MONOMER | -
UDP-N-acetylmuramate:NADP+ oxidoreductase | H(+) + NADH(2-) + UDP-N-acetyl-3-O-(1-carboxylatovinyl)-alpha-D-glucosamine <-> UDP-N-acetyl-alpha-D-muramate + NAD(+) | intracellular | 1.1.1.158 | CD31A_0386 | -
UDP-glucose:NAD+ 6-oxidoreductase | H2O + UDP-D-glucose(2-) + 2 NAD(+) <-> 3 H(+) + 2 NADH(2-) + UDP-alpha-D-glucuronate(3-) | intracellular | 1.1.1.22 | CD31A_2166 or MetaCyc_GH9X_2219_MONOMER | -
UDP-N-acetylmuramate:NADP+ oxidoreductase | H(+) + UDP-N-acetyl-3-O-(1-carboxylatovinyl)-alpha-D-glucosamine + NADPH <-> NADP(+) + UDP-N-acetyl-alpha-D-muramate | intracellular | 1.1.1.158 | CD31A_0386 or MetaCyc_GH9X_400_MONOMER | -
N-Acetyl-D-glucosamine 6-phosphate 2-epimerase | N-acetyl-D-glucosamine 6-phosphate <-> N-acetyl-D-mannosamine-6-phosphate | intracellular | 5.1.3.9 | CD31A_0517 or MetaCyc_GH9X_535_MONOMER | -
ATP:N-acyl-D-mannosamine 6-phosphotransferase | H(+) + N-acetyl-D-mannosamine-6-phosphate + ADP <-> ATP + N-acetyl-alpha-D-mannosamine | intracellular | 2.7.1.59, 2.7.1.60 | MetaCyc_GH9X_534_MONOMER | -
chitobiose N-acetylglucosaminohydrolase | N,N'-diacetylchitobiose + H2O <-> 2 N-acetyl-D-glucosamine | intracellular | 3.2.1.52 | CD31A_2191 | -

Subsystem: Amino sugar and nucleotide sugar metabolism